# Microbial metabolism in diverse environments - Metabacillus sp. B2-18 (part 2 of 2)
KEGG pathway mebz01120
Organism: Metabacillus sp. B2-18 (Prokaryotes > Bacteria > Bacilli > Metabacillus)
The steps and any description are KEGG's general ones. This genome's genes are matched to them by orthology.

## Further reactions
- (S)-3-Hydroxybutanoyl-CoA <=> Acetoacetyl-CoA. (S)-3-Hydroxybutanoyl-CoA + NADP+ <=> Acetoacetyl-CoA + NADPH + H+ (R01976, EC 1.1.1.157). Catalysed by 3-hydroxybutyryl-CoA dehydrogenase: LPC09_05695, LPC09_08215, LPC09_24520.
- Adipyl-CoA <=> 5-Carboxy-2-pentenoyl-CoA. Adipyl-CoA + FAD <=> 5-Carboxy-2-pentenoyl-CoA + FADH2 (R06943, EC 1.3.99.-). Catalysed by acyl-CoA dehydrogenase: LPC09_14610.
- L-Glutamate <=> L-Glutamine. 2 L-Glutamate + NADP+ <=> L-Glutamine + 2-Oxoglutarate + NADPH + H+ (R00114, EC 1.4.1.13). Catalysed by glutamate synthase (NADPH) large chain: gltB; glutamate synthase (NADPH) small chain: LPC09_06680, gltD.
- L-Glutamate <=> 2-Oxoglutarate. L-Glutamate + NAD+ + H2O <=> 2-Oxoglutarate + Ammonia + NADH + H+ (R00243, EC 1.4.1.2). Catalysed by glutamate dehydrogenase: LPC09_07450, LPC09_16225.
- 2-Oxoglutarate <=> Succinyl-CoA. 2-Oxoglutarate + CoA + NAD+ <=> Succinyl-CoA + CO2 + NADH + H+ (R08549, EC 1.2.1.105). Catalysed by 2-oxoglutarate dehydrogenase E1 component: sucA (LPC09_15175); dihydrolipoyl dehydrogenase: lpdA; 2-oxoglutarate dehydrogenase E2 component (dihydrolipoamide succinyltransferase): odhB (LPC09_15170).
- L-Glutamyl-tRNA(Glu) <=> (S)-4-Amino-5-oxopentanoate. L-Glutamyl-tRNA(Glu) + NADPH + H+ <=> (S)-4-Amino-5-oxopentanoate + tRNA(Glu) + NADP+ (R04109, EC 1.2.1.70). Catalysed by glutamyl-tRNA reductase: hemA (LPC09_18445).
- (S)-4-Amino-5-oxopentanoate <=> 5-Aminolevulinate. 5-Aminolevulinate <=> (S)-4-Amino-5-oxopentanoate (R02272, EC 5.4.3.8). Catalysed by glutamate-1-semialdehyde 2,1-aminomutase: LPC09_02960, hemL (LPC09_18420).
- 5-Aminolevulinate <=> Porphobilinogen. 2 5-Aminolevulinate <=> Porphobilinogen + 2 H2O (R00036, EC 4.2.1.24). Catalysed by porphobilinogen synthase: hemB (LPC09_18425).
- Porphobilinogen <=> Hydroxymethylbilane. 4 Porphobilinogen + H2O <=> Hydroxymethylbilane + 4 Ammonia (R00084, EC 2.5.1.61). Catalysed by hydroxymethylbilane synthase: hemC (LPC09_18435).
- Hydroxymethylbilane <=> Uroporphyrinogen III. Hydroxymethylbilane <=> Uroporphyrinogen III + H2O (R03165, EC 4.2.1.75). Catalysed by uroporphyrinogen-III synthase: LPC09_18430, LPC09_24940; uroporphyrinogen III methyltransferase / synthase: cobA (LPC09_24865).
- Uroporphyrinogen III <=> Precorrin 2. 2 S-Adenosyl-L-methionine + Uroporphyrinogen III <=> 2 S-Adenosyl-L-homocysteine + Precorrin 2 (R03194, EC 2.1.1.107). Catalysed by uroporphyrin-III C-methyltransferase: cobA (LPC09_09360), cobA (LPC09_11505); uroporphyrinogen III methyltransferase / synthase: cobA.
- Isocitrate <=> Glyoxylate. Isocitrate <=> Succinate + Glyoxylate (R00479, EC 4.1.3.1). Catalysed by isocitrate/methylisocitrate lyase: aceA.
- 3-Phospho-D-glycerate <=> 3-Phosphonooxypyruvate. 3-Phospho-D-glycerate + NAD+ <=> 3-Phosphonooxypyruvate + NADH + H+ (R01513, EC 1.1.1.95). Catalysed by D-3-phosphoglycerate dehydrogenase / 2-oxoglutarate reductase: LPC09_14250.
- Glycerone phosphate <=> Methylglyoxal. Glycerone phosphate <=> Methylglyoxal + Orthophosphate (R01016, EC 4.2.3.3). Catalysed by methylglyoxal synthase: mgsA (LPC09_15955).
- D-Ribose 5-phosphate <=> 5-Phospho-alpha-D-ribose 1-diphosphate. ATP + D-Ribose 5-phosphate <=> AMP + 5-Phospho-alpha-D-ribose 1-diphosphate (R01049, EC 2.7.6.1). Catalysed by ribose-phosphate pyrophosphokinase: LPC09_00310, LPC09_11865.
- Glutaryl-CoA <=> Glutaconyl-1-CoA. Glutaryl-CoA + Acceptor <=> Glutaconyl-1-CoA + Reduced acceptor (R05579, EC 1.3.99.32). Catalysed by glutaryl-CoA dehydrogenase (non-decarboxylating): LPC09_14685.
- L-Serine <=> O-Acetyl-L-serine. L-Serine + Acetyl-CoA <=> O-Acetyl-L-serine + CoA (R00586, EC 2.3.1.30). Catalysed by serine O-acetyltransferase: cysE (LPC09_00610).
- Hydrogen sulfide + O-Acetyl-L-serine <=> Acetate + L-Cysteine. O-Acetyl-L-serine + Hydrogen sulfide <=> L-Cysteine + Acetate (R00897, EC 2.5.1.47). Catalysed by cysteine synthase: cysK (LPC09_00430), cysK (LPC09_19250), cysK (LPC09_26465).
- L-Serine <=> 5,10-Methylenetetrahydromethanopterin. L-Serine + 5,6,7,8-Tetrahydromethanopterin <=> 5,10-Methylenetetrahydromethanopterin + Glycine + H2O (R09099, EC 2.1.2.1). Catalysed by glycine hydroxymethyltransferase: LPC09_24230.
- 2-Phospho-D-glycerate <=> 3-Phospho-D-glycerate (R01518, EC 5.4.2.12). Catalysed by 2,3-bisphosphoglycerate-independent phosphoglycerate mutase: gpmI (LPC09_21720).
- alpha-D-Glucose 6-phosphate <=> beta-D-Fructose 6-phosphate (R02740, EC 5.3.1.9). Catalysed by glucose-6-phosphate isomerase: LPC09_12190, LPC09_20385.
- 2,5-Dihydroxybenzoate <=> Maleylpyruvate. 2,5-Dihydroxybenzoate + Oxygen <=> Maleylpyruvate (R02656, EC 1.13.11.4). Catalysed by gentisate 1,2-dioxygenase: LPC09_05725, LPC09_05765.
- 2,3-Dihydroxytoluene <=> 2-Hydroxy-6-keto-2,4-heptadienoate. 2,3-Dihydroxytoluene + Oxygen <=> 2-Hydroxy-6-keto-2,4-heptadienoate (R04089, EC 1.13.11.2). Catalysed by catechol 2,3-dioxygenase: LPC09_10640.
- Formaldehyde <=> Formate. Formaldehyde + NAD+ + H2O <=> Formate + NADH + H+ (R00604, EC 1.2.1.46). Catalysed by glutathione-independent formaldehyde dehydrogenase: fdhA (LPC09_11780).
- S-(Hydroxymethyl)glutathione <=> S-Formylglutathione. S-(Hydroxymethyl)glutathione + NAD+ <=> S-Formylglutathione + NADH + H+ (R06983, EC 1.1.1.284). Catalysed by S-(hydroxymethyl)glutathione dehydrogenase / alcohol dehydrogenase: LPC09_05120, LPC09_14925.
- D-Gluconic acid <=> 6-Phospho-D-gluconate. ATP + D-Gluconic acid <=> ADP + 6-Phospho-D-gluconate (R01737, EC 2.7.1.12). Catalysed by gluconokinase: gntK (LPC09_14405).
- D-Gluconic acid <=> 2-Keto-D-gluconic acid. D-Gluconic acid + NADP+ <=> 2-Keto-D-gluconic acid + NADPH + H+ (R01739, EC 1.1.1.215). Catalysed by glyoxylate/hydroxypyruvate/2-ketogluconate reductase: LPC09_06775.
- 2-Dehydro-3-deoxy-D-gluconate <=> (4S)-4,6-Dihydroxy-2,5-dioxohexanoate. 2-Dehydro-3-deoxy-D-gluconate + NAD+ <=> (4S)-4,6-Dihydroxy-2,5-dioxohexanoate + NADH + H+ (R01542, EC 1.1.1.127). Catalysed by 2-dehydro-3-deoxy-D-gluconate 5-dehydrogenase: kduD (LPC09_05960).
- L-Aspartate 4-semialdehyde <=> (2S,4S)-4-Hydroxy-2,3,4,5-tetrahydrodipicolinate. L-Aspartate 4-semialdehyde + Pyruvate <=> (2S,4S)-4-Hydroxy-2,3,4,5-tetrahydrodipicolinate + H2O (R10147, EC 4.3.3.7). Catalysed by 4-hydroxy-tetrahydrodipicolinate synthase: dapA (LPC09_09970).
- 3-Hydroxypimeloyl-CoA <=> 3-Oxopimeloyl-CoA. 3-Hydroxypimeloyl-CoA + NAD+ <=> 3-Oxopimeloyl-CoA + NADH + H+ (R05305, EC 1.1.1.35). Catalysed by 3-hydroxyacyl-CoA dehydrogenase: LPC09_20975.
- 3-Oxopimeloyl-CoA <=> Glutaryl-CoA. 3-Oxopimeloyl-CoA + CoA <=> Glutaryl-CoA + Acetyl-CoA (R05586, EC 2.3.1.16). Catalysed by acetyl-CoA acyltransferase: LPC09_20970.
- Xanthine <=> Urate. Xanthine + NAD+ + H2O <=> Urate + NADH + H+ (R02103, EC 1.17.1.4). Catalysed by xanthine dehydrogenase FAD-binding subunit: LPC09_14835; xanthine dehydrogenase iron-sulfur-binding subunit: LPC09_14825.
- Urate <=> 5-Hydroxyisourate. Urate + Oxygen + H2O <=> 5-Hydroxyisourate + Hydrogen peroxide (R02106, EC 1.7.3.3). Catalysed by urate oxidase / 2-oxo-4-hydroxy-4-carboxy-5-ureidoimidazoline decarboxylase: pucL (LPC09_06435).
- 5-Hydroxyisourate <=> 5-Hydroxy-2-oxo-4-ureido-2,5-dihydro-1H-imidazole-5-carboxylate. 5-Hydroxyisourate + H2O <=> 5-Hydroxy-2-oxo-4-ureido-2,5-dihydro-1H-imidazole-5-carboxylate (R06601, EC 3.5.2.17). Catalysed by 5-hydroxyisourate hydrolase: uraH (LPC09_06440).
- 5-Hydroxy-2-oxo-4-ureido-2,5-dihydro-1H-imidazole-5-carboxylate <=> (S)-Allantoin. 5-Hydroxy-2-oxo-4-ureido-2,5-dihydro-1H-imidazole-5-carboxylate <=> (S)-Allantoin + CO2 (R06604, EC 4.1.1.97). Catalysed by urate oxidase / 2-oxo-4-hydroxy-4-carboxy-5-ureidoimidazoline decarboxylase: pucL.
- (S)-Allantoin <=> Allantoate. (S)-Allantoin + H2O <=> Allantoate (R02425, EC 3.5.2.5). Catalysed by allantoinase: LPC09_06485.
- Urea <=> HCO3- + Ammonia. Urea + 2 H2O <=> HCO3- + 2 Ammonia (R13420, EC 3.5.1.5). Catalysed by urease subunit alpha: ureC (LPC09_16750); urease subunit beta: LPC09_16755; urease subunit gamma: LPC09_16760.
- Ammonia <=> L-Glutamine. ATP + L-Glutamate + Ammonia <=> ADP + Orthophosphate + L-Glutamine (R00253, EC 6.3.1.2). Catalysed by glutamine synthetase: glnA (LPC09_10365), glnA (LPC09_10645).
- Allantoate <=> (S)-Ureidoglycine. Allantoate + H2O <=> (S)-Ureidoglycine + Ammonia + CO2 (R02423, EC 3.5.3.9). Catalysed by allantoate deiminase: allC (LPC09_06455).
- 1,3,7-Trimethyluric acid <=> 3,6,8-Trimethylallantoin. 1,3,7-Trimethyluric acid + Oxygen + 2 H2O <=> 3,6,8-Trimethylallantoin + CO2 + Hydrogen peroxide (R07981, EC 1.7.3.3). Catalysed by urate oxidase / 2-oxo-4-hydroxy-4-carboxy-5-ureidoimidazoline decarboxylase: pucL.
- Acrylic acid <=> Acrylamide. Acrylic acid + Ammonia <=> Acrylamide + H2O (R05551, EC 3.5.1.4). Catalysed by amidase: LPC09_05560, LPC09_06465, LPC09_21460.
- 3'-Phosphoadenylyl sulfate <=> Adenylyl sulfate. 3'-Phosphoadenylyl sulfate + H2O <=> Adenylyl sulfate + Orthophosphate (R00508, EC 3.1.3.7). Catalysed by bifunctional oligoribonuclease and PAP phosphatase NrnA: LPC09_18885.
- O-Succinyl-L-homoserine + Hydrogen sulfide <=> L-Homocysteine + Succinate (R01288, EC 2.5.1.48). Catalysed by cystathionine gamma-synthase: LPC09_05100.
- D-Glucose 1-phosphate <=> UDP-glucose. UTP + D-Glucose 1-phosphate <=> Diphosphate + UDP-glucose (R00289, EC 2.7.7.9). Catalysed by UTP--glucose-1-phosphate uridylyltransferase: galU (LPC09_17245), galU (LPC09_23335).
- UDP-glucose <=> UDP-glucuronate. UDP-glucose + H2O + 2 NAD+ <=> UDP-glucuronate + 2 NADH + 2 H+ (R00286, EC 1.1.1.22). Catalysed by UDPglucose 6-dehydrogenase: LPC09_23330.
- Ethanol <=> Acetaldehyde. Ethanol + NAD+ <=> Acetaldehyde + NADH + H+ (R00754, EC 1.1.1.1). Catalysed by alcohol dehydrogenase: LPC09_13210; S-(hydroxymethyl)glutathione dehydrogenase / alcohol dehydrogenase: LPC09_05120, LPC09_14925; alcohol dehydrogenase, propanol-preferring: adhP (LPC09_14125).
- D-Fructose 1-phosphate <=> Glycerone phosphate. D-Fructose 1-phosphate <=> Glycerone phosphate + D-Glyceraldehyde (R02568, EC 4.1.2.13). Catalysed by fructose-bisphosphate aldolase, class II: LPC09_24395; fructose-bisphosphate aldolase / 2-amino-3,7-dideoxy-D-threo-hept-6-ulosonate synthase: LPC09_15055.
- alpha-D-Glucose <=> beta-D-Glucose (R01602, EC 5.1.3.3). Catalysed by aldose 1-epimerase: LPC09_15020.
- beta-D-Glucose <=> beta-D-Glucose 6-phosphate. ATP + beta-D-Glucose <=> ADP + beta-D-Glucose 6-phosphate (R01600, EC 2.7.1.2). Catalysed by glucokinase: LPC09_17420, LPC09_23975.
- alpha-D-Glucose <=> alpha-D-Glucose 6-phosphate. ATP + alpha-D-Glucose <=> ADP + alpha-D-Glucose 6-phosphate (R01786, EC 2.7.1.2). Catalysed by glucokinase: LPC09_17420, LPC09_23975.
- D-Glucose 1-phosphate <=> alpha-D-Glucose 6-phosphate (R00959, EC 5.4.2.2). Catalysed by phosphoglucomutase: LPC09_03405.
- 2,4,6/3,5-Pentahydroxycyclohexanone <=> 3D-3,5/4-Trihydroxycyclohexane-1,2-dione. 2,4,6/3,5-Pentahydroxycyclohexanone <=> 3D-3,5/4-Trihydroxycyclohexane-1,2-dione + H2O (R02782, EC 4.2.1.44). Catalysed by inosose dehydratase: LPC09_05210.
- D-Glucuronate <=> D-Fructuronate (R01482, EC 5.3.1.12). Catalysed by glucuronate isomerase: uxaC.
- L-Homoserine <=> O-Phospho-L-homoserine. ATP + L-Homoserine <=> ADP + O-Phospho-L-homoserine (R01771, EC 2.7.1.39). Catalysed by homoserine kinase: thrB (LPC09_20770).
- O-Phospho-L-homoserine <=> L-Threonine. O-Phospho-L-homoserine + H2O <=> L-Threonine + Orthophosphate (R01466, EC 4.2.3.1). Catalysed by threonine synthase: thrC (LPC09_20775).
- L-Threonine <=> Glycine. L-Threonine <=> Glycine + Acetaldehyde (R00751, EC 4.1.2.48). Catalysed by threonine aldolase: LPC09_21575.
- L-Homoserine <=> L-Aspartate 4-semialdehyde. L-Homoserine + NAD+ <=> L-Aspartate 4-semialdehyde + NADH + H+ (R01773, EC 1.1.1.3). Catalysed by homoserine dehydrogenase: LPC09_20780.
- L-Homoserine <=> L-Aspartate 4-semialdehyde. L-Homoserine + NADP+ <=> L-Aspartate 4-semialdehyde + NADPH + H+ (R01775, EC 1.1.1.3). Catalysed by homoserine dehydrogenase: LPC09_20780.
- L-Homoserine <=> O-Succinyl-L-homoserine. Succinyl-CoA + L-Homoserine <=> CoA + O-Succinyl-L-homoserine (R01777, EC 2.3.1.46). Catalysed by homoserine O-succinyltransferase/O-acetyltransferase: metA (LPC09_15600).
- Digalacturonate <=> D-Galacturonate. Digalacturonate + H2O <=> 2 D-Galacturonate (R07413, EC 3.2.1.67). Catalysed by galacturan 1,4-alpha-galacturonidase: LPC09_06170.
- L-Rhamnose <=> L-Rhamnulose (R02437, EC 5.3.1.14). Catalysed by L-rhamnose isomerase: rhaA (LPC09_06090).
- L-Rhamnulose <=> L-Rhamnulose 1-phosphate. ATP + L-Rhamnulose <=> ADP + L-Rhamnulose 1-phosphate (R03014, EC 2.7.1.5). Catalysed by rhamnulokinase: rhaB (LPC09_06085), LPC09_16315.
- (S)-Lactate <=> Pyruvate. (S)-Lactate + NAD+ <=> Pyruvate + NADH + H+ (R00703, EC 1.1.1.27). Catalysed by L-lactate dehydrogenase: LPC09_17455, LPC09_25120.
- 4-Hydroxyphenylacetate <=> 3,4-Dihydroxyphenylacetate. 4-Hydroxyphenylacetate + Oxygen + NADH + H+ <=> 3,4-Dihydroxyphenylacetate + NAD+ + H2O (R02698, EC 1.14.14.9). Catalysed by 4-hydroxyphenylacetate 3-monooxygenase: hpaB (LPC09_20575); FAD reductase [NAD(P)H]: LPC09_06290.
- N-Succinyl-LL-2,6-diaminoheptanedioate <=> LL-2,6-Diaminoheptanedioate. N-Succinyl-LL-2,6-diaminoheptanedioate + H2O <=> Succinate + LL-2,6-Diaminoheptanedioate (R02734, EC 3.5.1.18). Catalysed by succinyl-diaminopimelate desuccinylase: pepV (LPC09_19255).
- LL-2,6-Diaminoheptanedioate <=> meso-2,6-Diaminoheptanedioate (R02735, EC 5.1.1.7). Catalysed by diaminopimelate epimerase: dapF (LPC09_20740).
- meso-2,6-Diaminoheptanedioate <=> L-Lysine. meso-2,6-Diaminoheptanedioate <=> L-Lysine + CO2 (R00451, EC 4.1.1.20). Catalysed by diaminopimelate decarboxylase: lysA (LPC09_16480), LPC09_17265.
- L-Fucose <=> L-Fuculose (R03163, EC 5.3.1.25, 5.3.1.3). Catalysed by L-fucose/D-arabinose isomerase: LPC09_16310.
- L-Fuculose 1-phosphate <=> (S)-Lactaldehyde + Glycerone phosphate. L-Fuculose 1-phosphate <=> Glycerone phosphate + (S)-Lactaldehyde (R02262, EC 4.1.2.17). Catalysed by L-fuculose-phosphate aldolase: LPC09_16320.
- D-Fructose <=> D-Fructose 1-phosphate. Protein N(pi)-phospho-L-histidine + D-Fructose <=> Protein histidine + D-Fructose 1-phosphate (R03232, EC 2.7.1.202). Catalysed by fructose PTS system EIIBC or EIIC component: LPC09_08640.
- D-Allose 6-phosphate <=> D-Allulose 6-phosphate (R09030, EC 5.3.1.6). Catalysed by ribose 5-phosphate isomerase B: rpiB.
- 3-Hydroxy-3-(4-methylpent-3-en-1-yl)glutaryl-CoA <=> 7-Methyl-3-oxo-6-octenoyl-CoA. 3-Hydroxy-3-(4-methylpent-3-en-1-yl)glutaryl-CoA <=> 7-Methyl-3-oxo-6-octenoyl-CoA + Acetate (R08090, EC 4.1.3.4). Catalysed by hydroxymethylglutaryl-CoA lyase: LPC09_14455.
- 7-Methyl-3-oxo-6-octenoyl-CoA <=> 5-Methylhex-4-enoyl-CoA + Acetyl-CoA. 7-Methyl-3-oxo-6-octenoyl-CoA + CoA <=> 5-Methylhex-4-enoyl-CoA + Acetyl-CoA (R08091, EC 2.3.1.16). Catalysed by acetyl-CoA acyltransferase: LPC09_20970.
- 5-Methyl-3-oxo-4-hexenoyl-CoA <=> 3-Methylcrotonyl-CoA. 5-Methyl-3-oxo-4-hexenoyl-CoA + CoA <=> 3-Methylcrotonyl-CoA + Acetyl-CoA (R08095, EC 2.3.1.16). Catalysed by acetyl-CoA acyltransferase: LPC09_20970.
- O-Phospho-L-serine <=> 3-Phosphonooxypyruvate. O-Phospho-L-serine + 2-Oxoglutarate <=> 3-Phosphonooxypyruvate + L-Glutamate (R04173, EC 2.6.1.52). Catalysed by phosphoserine aminotransferase: serC (LPC09_03870).
- 2,3,4,5-Tetrahydrodipicolinate <=> (2S,4S)-4-Hydroxy-2,3,4,5-tetrahydrodipicolinate. 2,3,4,5-Tetrahydrodipicolinate + NAD+ + H2O <=> (2S,4S)-4-Hydroxy-2,3,4,5-tetrahydrodipicolinate + NADH + H+ (R04198, EC 1.17.1.8). Catalysed by 4-hydroxy-tetrahydrodipicolinate reductase: dapB (LPC09_15960).
- 2,3,4,5-Tetrahydrodipicolinate <=> (2S,4S)-4-Hydroxy-2,3,4,5-tetrahydrodipicolinate. 2,3,4,5-Tetrahydrodipicolinate + NADP+ + H2O <=> (2S,4S)-4-Hydroxy-2,3,4,5-tetrahydrodipicolinate + NADPH + H+ (R04199, EC 1.17.1.8). Catalysed by 4-hydroxy-tetrahydrodipicolinate reductase: dapB.
- N-Succinyl-LL-2,6-diaminoheptanedioate <=> N-Succinyl-2-L-amino-6-oxoheptanedioate. N-Succinyl-LL-2,6-diaminoheptanedioate + 2-Oxoglutarate <=> N-Succinyl-2-L-amino-6-oxoheptanedioate + L-Glutamate (R04475, EC 2.6.1.17). Catalysed by acetylornithine/N-succinyldiaminopimelate aminotransferase: LPC09_04690.
- 3-Sulfocatechol <=> 2-Hydroxymuconate. 3-Sulfocatechol + Oxygen + H2O <=> 2-Hydroxymuconate + Sulfite (R07795, EC 1.13.11.2). Catalysed by catechol 2,3-dioxygenase: LPC09_10640.
- Chloroacetaldehyde <=> Chloroacetic acid. Chloroacetaldehyde + NAD+ + H2O <=> Chloroacetic acid + NADH + H+ (R05286, EC 1.2.1.3). Catalysed by aldehyde dehydrogenase (NAD+): LPC09_11215, LPC09_21425.
- Chloroacetic acid <=> Glycolate. Chloroacetic acid + H2O <=> Glycolate + Hydrochloric acid (R05287, EC 3.8.1.2). Catalysed by 2-haloacid dehalogenase: LPC09_08105.
- trans-3-Chloro-2-propene-1-ol <=> trans-3-Chloroallyl aldehyde. trans-3-Chloro-2-propene-1-ol + NAD+ <=> trans-3-Chloroallyl aldehyde + NADH + H+ (R05233, EC 1.1.1.1). Catalysed by alcohol dehydrogenase: LPC09_13210; S-(hydroxymethyl)glutathione dehydrogenase / alcohol dehydrogenase: LPC09_05120, LPC09_14925; alcohol dehydrogenase, propanol-preferring: adhP.
- trans-3-Chloroallyl aldehyde <=> trans-3-Chloroacrylic acid. trans-3-Chloroallyl aldehyde + H2O <=> trans-3-Chloroacrylic acid + 2 H+ (R05237, EC 1.2.1.3). Catalysed by aldehyde dehydrogenase (NAD+): LPC09_11215, LPC09_21425.
- cis-3-Chloro-2-propene-1-ol <=> cis-3-Chloroallyl aldehyde. cis-3-Chloro-2-propene-1-ol + NAD+ <=> cis-3-Chloroallyl aldehyde + NADH + H+ (R05234, EC 1.1.1.1). Catalysed by alcohol dehydrogenase: LPC09_13210; S-(hydroxymethyl)glutathione dehydrogenase / alcohol dehydrogenase: LPC09_05120, LPC09_14925; alcohol dehydrogenase, propanol-preferring: adhP.
- cis-3-Chloroallyl aldehyde <=> cis-3-Chloroacrylic acid. cis-3-Chloroallyl aldehyde + H2O <=> cis-3-Chloroacrylic acid + 2 H+ (R05238, EC 1.2.1.3). Catalysed by aldehyde dehydrogenase (NAD+): LPC09_11215, LPC09_21425.
- 3-Vinylcatechol <=> 2-Hydroxy-6-oxoocta-2,4,7-trienoate. 3-Vinylcatechol + Oxygen <=> 2-Hydroxy-6-oxoocta-2,4,7-trienoate (R05404, EC 1.13.11.2). Catalysed by catechol 2,3-dioxygenase: LPC09_10640.
- Benzoylacetyl-CoA <=> Benzoyl-CoA. Benzoylacetyl-CoA + CoA <=> Benzoyl-CoA + Acetyl-CoA (R05506, EC 2.3.1.16). Catalysed by acetyl-CoA acyltransferase: LPC09_20970.
- 3-(3-Hydroxyphenyl)propanoic acid <=> 3-(2,3-Dihydroxyphenyl)propanoate. 3-(3-Hydroxyphenyl)propanoic acid + Oxygen + NADH + H+ <=> 3-(2,3-Dihydroxyphenyl)propanoate + H2O + NAD+ (R06786, EC 1.14.13.127). Catalysed by 3-(3-hydroxy-phenyl)propionate hydroxylase: LPC09_05735.
- 4-Chlorocatechol <=> 5-Chloro-2-hydroxymuconic semialdehyde. 4-Chlorocatechol + Oxygen <=> 5-Chloro-2-hydroxymuconic semialdehyde (R05406, EC 1.13.11.2). Catalysed by catechol 2,3-dioxygenase: LPC09_10640.
- Urea-1-carboxylate <=> CO2. Urea-1-carboxylate + H2O <=> 2 CO2 + 2 Ammonia (R00005, EC 3.5.1.54). Catalysed by allophanate hydrolase: atzF (LPC09_06765).
- D-Mannonate <=> 2-Dehydro-3-deoxy-D-gluconate. D-Mannonate <=> 2-Dehydro-3-deoxy-D-gluconate + H2O (R05606, EC 4.2.1.8). Catalysed by mannonate dehydratase: uxuA (LPC09_05945).
- 1-Hydroxymethylnaphthalene <=> 1-Naphthaldehyde. 1-Hydroxymethylnaphthalene + NAD+ <=> 1-Naphthaldehyde + NADH + H+ (R06917, EC 1.1.1.1). Catalysed by alcohol dehydrogenase: LPC09_13210; S-(hydroxymethyl)glutathione dehydrogenase / alcohol dehydrogenase: LPC09_05120, LPC09_14925; alcohol dehydrogenase, propanol-preferring: adhP.
- (2-Naphthyl)methanol <=> 2-Naphthaldehyde. (2-Naphthyl)methanol + NAD+ <=> 2-Naphthaldehyde + NADH + H+ (R06927, EC 1.1.1.1). Catalysed by alcohol dehydrogenase: LPC09_13210; S-(hydroxymethyl)glutathione dehydrogenase / alcohol dehydrogenase: LPC09_05120, LPC09_14925; alcohol dehydrogenase, propanol-preferring: adhP.
- 2-Phenylacetamide <=> Phenylacetic acid. 2-Phenylacetamide + H2O <=> Phenylacetic acid + Ammonia (R02540, EC 3.5.1.4). Catalysed by amidase: LPC09_05560, LPC09_06465, LPC09_21460.
- 3-Hydroxy-5-oxohexanoate <=> 3-Hydroxy-5-oxohexanoyl-CoA. 3-Hydroxy-5-oxohexanoate + Acetyl-CoA <=> 3-Hydroxy-5-oxohexanoyl-CoA + Acetate (R07832, EC 2.8.3.8). Catalysed by acetate CoA/acetoacetate CoA-transferase alpha subunit: LPC09_07130; acetate CoA/acetoacetate CoA-transferase beta subunit: LPC09_07135.
- Benzamide <=> Benzoate. Benzamide + H2O <=> Benzoate + Ammonia (R05590, EC 3.5.1.4). Catalysed by amidase: LPC09_05560, LPC09_06465, LPC09_21460.
- L-Fucono-1,5-lactone <=> L-Fuconate. L-Fucono-1,5-lactone + H2O <=> L-Fuconate (R10689, EC 3.1.1.120). Catalysed by L-fucono-1,5-lactonase: LPC09_16280.
- scyllo-Inositol <=> 2,4,6/3,5-Pentahydroxycyclohexanone. scyllo-Inositol + NADP+ <=> 2,4,6/3,5-Pentahydroxycyclohexanone + NADPH + H+ (R09954, EC 1.1.1.-). Catalysed by scyllo-inositol 2-dehydrogenase (NADP+): LPC09_03545.
- 3,24-Dioxocholest-4-en-26-oyl-CoA <=> 3-Oxochol-4-en-24-oyl-CoA. 3,24-Dioxocholest-4-en-26-oyl-CoA + CoA <=> 3-Oxochol-4-en-24-oyl-CoA + Propanoyl-CoA (R13467, EC 2.3.1.16). Catalysed by acetyl-CoA acyltransferase: LPC09_20970.
- 3,22-Dioxochol-4-en-24-oyl-CoA <=> 3-Oxopregnene-20-carboxyl-CoA. 3,22-Dioxochol-4-en-24-oyl-CoA + CoA <=> 3-Oxopregnene-20-carboxyl-CoA + Acetyl-CoA (R13471, EC 2.3.1.16). Catalysed by acetyl-CoA acyltransferase: LPC09_20970.
- 3-[(3aS,4S,5R,7aS)-5-Hydroxy-7a-methyl-1-oxooctahydro-1H-inden-4-yl]-3-oxopropanoyl-CoA <=> (3aS,4S,5R,7aS)-5-Hydroxy-7a-methyl-1-oxooctahydro-1H-indene-4-carboxyl-CoA + Acetyl-CoA. 3-[(3aS,4S,5R,7aS)-5-Hydroxy-7a-methyl-1-oxooctahydro-1H-inden-4-yl]-3-oxopropanoyl-CoA + CoA <=> (3aS,4S,5R,7aS)-5-Hydroxy-7a-methyl-1-oxooctahydro-1H-indene-4-carboxyl-CoA + Acetyl-CoA (R13479, EC 2.3.1.16). Catalysed by acetyl-CoA acyltransferase: LPC09_20970.
- 9-Carboxy-6-methyl-3,7-dioxononanoyl-CoA <=> 7-Carboxy-4-methyl-5-oxoheptanoyl-CoA. 9-Carboxy-6-methyl-3,7-dioxononanoyl-CoA + CoA <=> 7-Carboxy-4-methyl-5-oxoheptanoyl-CoA + Acetyl-CoA (R13483, EC 2.3.1.16). Catalysed by acetyl-CoA acyltransferase: LPC09_20970.
- Guanidine <=> Carboxyguanidine. ATP + Guanidine + HCO3- <=> ADP + Orthophosphate + Carboxyguanidine (R13626, EC 6.3.4.26). Catalysed by urea/guanidine carboxylase: uca (LPC09_06760).
- Carboxyguanidine <=> Urea-1-carboxylate. Carboxyguanidine + H2O <=> Urea-1-carboxylate + Ammonia (R13628, EC 3.5.1.140). Catalysed by carboxyguanidine deiminase: LPC09_06750; carboxyguanidine deiminase: LPC09_06755.

## Other genes on the map
- kduI (LPC09_05965): 5-dehydro-4-deoxy-D-glucuronate isomerase [K01815; EC 5.3.1.17]
- fucU (LPC09_16285): L-fucose mutarotase [K02431; EC 5.1.3.29]

## Modules complete in this genome
- Formaldehyde assimilation, ribulose monophosphate pathway (M00345)
- Pentose phosphate pathway (Pentose phosphate cycle) (M00004)
- Pentose phosphate pathway, oxidative phase, glucose-6P => ribulose-5P (M00006)
- Pentose phosphate pathway, non-oxidative phase, fructose-6P => ribose-5P (M00007)
- Assimilatory sulfate reduction, sulfate => H2S (M00176)
- Assimilatory nitrate reduction, nitrate => ammonia (M00531)
- Galacturonate degradation, bacteria, galacturonate => pyruvate + glyceraldehyde-3P (M00631)
- Phosphate acetyltransferase-acetate kinase pathway, acetyl-CoA => acetate (M00579)
- CAM (Crassulacean acid metabolism), dark (M00168)

## Related pathways
- Glycolysis / Gluconeogenesis; Citrate cycle (TCA cycle); Pentose phosphate pathway; Fructose and mannose metabolism; Ascorbate and aldarate metabolism; Purine metabolism; Glycine, serine and threonine metabolism; Lysine biosynthesis; Lysine degradation; Tyrosine metabolism; Phenylalanine metabolism; Chlorocyclohexane and chlorobenzene degradation; Benzoate degradation; Inositol phosphate metabolism; Pyruvate metabolism; Xylene degradation; Chloroalkane and chloroalkene degradation; Naphthalene degradation; Aminobenzoate degradation; Glyoxylate and dicarboxylate metabolism; Styrene degradation; Methane metabolism; Carbon fixation by Calvin cycle; Other carbon fixation pathways; Vitamin B6 metabolism; Nicotinate and nicotinamide metabolism; Atrazine degradation; Pinene, camphor and geraniol degradation; Nitrogen metabolism; Sulfur metabolism
